Nostoc-punctiforme (paromita98/RECONSTRUCTION-OF-GENOME-SCALE-METABOLIC-MODEL): hydrogen sulfide biosynthesis II (mammalian)
Organism: Nostoc punctiforme
4 reactions and 1 gene.

reaction | equation | compartment | EC | gene rule | PMID
rxn00566_c0: L-Cysteine hydrogen-sulfide-lyase (deaminating; pyruvate-forming) | H2O + L-Cysteine -> H+ + Pyruvate + NH3 + H2S | cytosol | 4.4.1.1, 4.2.1.15 | NC_010628_1_7942964_7941672 | -
rxn14246_c0: L-homocysteine hydrogen-sulfide-lyase | Homocysteine <-> H+ + H2S + 2-Aminobut-2-enoate | cytosol | 4.4.1.2 | NC_010628_1_7942964_7941672 | -
rxn14167_c0: 2-Aminobut-2-enoate aminohydrolase (spontaneous) | H2O + 2-Aminobut-2-enoate -> NH3 + 2-Oxobutyrate | cytosol | 4.4.1.2 | NC_010628_1_7942964_7941672 | -
rxn00949_c0: L-homocysteine hydrogen-sulfide-lyase (deaminating; 2-oxobutanoate-forming) | H2O + Homocysteine -> H+ + NH3 + 2-Oxobutyrate + H2S | cytosol | 4.4.1.2 | NC_010628_1_7942964_7941672 | -